Path2Models BMID000000141848: Biotin metabolism
Organism: Jannaschia sp. (strain CCS1)
10 reactions and 9 genes.
The model assigns no subsystems; reactions are grouped by the KEGG pathway of their KEGG reaction, so a group may be only a fragment of its pathway. Arrows are two-way because the pipeline did not curate directions.

- H(+) + AMP + Holo-[carboxylase] <=> biotinyl-5'-AMP + Apo-[carboxylase] in the intracellular. Biotinyl-5'-AMP:apo-[carboxylase] ligase (AMP-forming) (EC 6.3.4.10, 6.3.4.11, 6.3.4.15, 6.3.4.9), encoded by Jann_1197.
- H(+) + ATP + biotin <=> diphosphate(3-) + biotinyl-5'-AMP in the intracellular. biotin:CoA ligase (AMP-forming) (EC 6.2.1.11, 6.3.4.10, 6.3.4.11, 6.3.4.15, 6.3.4.9), encoded by Jann_1197.
- H(+) + NADPH + 3-Ketoglutaryl-[acp] methyl ester <=> NADP(+) + 3-Hydroxyglutaryl-[acp] methyl ester in the intracellular. 3-hydroxyglutaryl-[acp]-methyl-ester:NADP+ oxidoreductase (EC 1.1.1.100), encoded by Jann_0774 or Jann_1207 or Jann_1626.
- H2O + Enoylglutaryl-[acp] methyl ester <=> 3-Hydroxyglutaryl-[acp] methyl ester in the intracellular. 3-hydroxyglutaryl-[acp]-methyl-ester hydro-lyase (EC 4.2.1.59), encoded by Jann_2451.
- H(+) + NADPH + Enoylglutaryl-[acp] methyl ester <=> NADP(+) + Glutaryl-[acp] methyl ester in the intracellular. glutaryl-[acp]-methyl-ester:NADP+ oxidoreductase (EC 1.3.1.10), encoded by Jann_1657 or Jann_2476.
- CO(2) + holo-[acyl-carrier protein] + 3-Ketopimeloyl-[acp] methyl ester <=> carboxyacetyl-[acyl-carrier protein] + Glutaryl-[acp] methyl ester in the intracellular. glutaryl-[acp]-methyl-ester:malonyl-[acyl-carrier protein] C-acyltransferase (decarboxylating) (EC 2.3.1.179, 2.3.1.41), encoded by Jann_1656 or Jann_1629.
- CO(2) + holo-[acyl-carrier protein] + 3-Ketoglutaryl-[acp] methyl ester <=> carboxyacetyl-[acyl-carrier protein] + Malonyl-[acp] methyl ester in the intracellular. malonyl-[acyl-carrier protein]-methyl-ester:malonyl-[acyl-carrier protein] C-acyltransferase (EC 2.3.1.179, 2.3.1.41), encoded by Jann_1656 or Jann_1629.
- H(+) + NADPH + 3-Ketopimeloyl-[acp] methyl ester <=> NADP(+) + 3-Hydroxypimeloyl-[acp] methyl ester in the intracellular. 3-hydroxypimeloyl-[acp]-methyl-ester:NADP+ oxidoreductase (EC 1.1.1.100), encoded by Jann_0774 or Jann_1207 or Jann_1626.
- H2O + Enoylpimeloyl-[acp] methyl ester <=> 3-Hydroxypimeloyl-[acp] methyl ester in the intracellular. 3-hydroxypimeloyl-[acp]-methyl-ester hydro-lyase (EC 4.2.1.59), encoded by Jann_2451.
- H(+) + NADPH + Enoylpimeloyl-[acp] methyl ester <=> Pimelyl-[acyl-carrier protein] methyl ester + NADP(+) in the intracellular. pimelyl-[acyl-carrier protein]-methyl-ester:NADP+ oxidoreductase (EC 1.3.1.10), encoded by Jann_1657 or Jann_2476.

Genes: Jann_1197, Jann_0774, Jann_1207, Jann_1626, Jann_2451, Jann_1657, Jann_2476, Jann_1656, Jann_1629